A KEGG organism pathway
Organism: Streptococcus pyogenes MGAS315 (serotype M3) (Prokaryotes > Bacteria > Bacilli > Streptococcus)
Projected from a reference pathway through KEGG orthologs, so not all of it need apply to this organism.

Reactions
- Acrylamide => Acrylic acid. Acrylic acid + Ammonia <=> Acrylamide + H2O (R05551, EC 3.5.1.4). Catalysed by amidase: amiC (SpyM3_0618).
- 3-Vinylcatechol => 2-Hydroxy-6-oxoocta-2,4,7-trienoate. 3-Vinylcatechol + Oxygen <=> 2-Hydroxy-6-oxoocta-2,4,7-trienoate (R05404, EC 1.13.11.2). Catalysed by catechol 2,3-dioxygenase: SpyM3_1789.
- 2-Phenylacetamide => Phenylacetic acid. 2-Phenylacetamide + H2O <=> Phenylacetic acid + Ammonia (R02540, EC 3.5.1.4). Catalysed by amidase: amiC.

This pathway is Styrene degradation - Streptococcus pyogenes MGAS315 (serotype M3).
KEGG pathway spg00643
Class: Metabolism > Xenobiotics biodegradation and metabolism
